Biotin metabolism in an organism that the file does not name
Subsystem of ecMouseGEM_batch (ecModels, model), a genome-scale metabolic model of an organism that the file does not name. It holds 18 reactions and 4 genes.

1. (No1) (MA-R07662No1)
   biocytin [nucleus] + H2O [nucleus] + 2.0653e-06 prot_Q8CIF4 [cytosol] => biotin [nucleus] + lysine [nucleus]
   Genes: Btd

2. (No1) (MA-R07663No1)
   biocytin [extracellular] + H2O [extracellular] + 2.0653e-06 prot_Q8CIF4 [cytosol] => biotin [extracellular] + lysine [extracellular]
   Genes: Btd

3. MA-R07669
   m00185c + lysine => apoC-lys + H+ + H2O  (cytosol)

4. (No1) (MA-R07670No1)
   apoC-lys + biotinyl-5-AMP + 5.0505e-05 prot_Q920N2 => AMP + apoC-lys + H+  (cytosol)
   Genes: Hlcs

5. MA-R07671, EC 3.4.-.-
   apoC-lys + H2O => m00185c + biocytin  (cytosol)

6. (No1) (MA-R07661No1)
   biocytin + H2O + 2.0653e-06 prot_Q8CIF4 => biotin + lysine  (cytosol)
   Genes: Btd

7. (No1) (MA-R07668No1)
   ATP + biotin + H+ + 5.0505e-05 prot_Q920N2 => biotinyl-5-AMP + PPi  (cytosol)
   Genes: Hlcs

8. (arm) (arm_MA-R07672)
   apoC-lys + ATP + HCO3- => pmet_MA-R07672  (cytosol)
   Genes: Acaca or Acacb

9. (No1) (MA-R07672No1)
   0.0017921 prot_Q5SWU9 + pmet_MA-R07672 => ADP + carboxybiotin-carboxyl-carrier + H+ + Pi  (cytosol)
   Genes: Acaca

10. (arm) (arm_MA-R07673)
   acetyl-CoA + carboxybiotin-carboxyl-carrier => pmet_MA-R07673  (cytosol)
   Genes: Acaca or Acacb

11. (No1) (MA-R07673No1)
   2.354e-05 prot_Q5SWU9 + pmet_MA-R07673 => apoC-lys + malonyl-CoA  (cytosol)
   Genes: Acaca

12. (No2) (MA-R07673No2)
   2.354e-05 prot_E9Q4Z2 + pmet_MA-R07673 => apoC-lys + malonyl-CoA  (cytosol)
   Genes: Acacb

13. (No2) (MA-R07672No2)
   0.0017921 prot_E9Q4Z2 + pmet_MA-R07672 => ADP + carboxybiotin-carboxyl-carrier + H+ + Pi  (cytosol)
   Genes: Acacb

14. Apocarboxylase Formation, Mitochondrial (MA-R00073)
   lysine + m00185m => H+ + H2O + apoC-lys  (mitochondria)

15. Holocarboxylase Synthestase (Biotin Protein Ligase), Mitochondrial (No1) (MA-R00092No1)
   apoC-lys [mitochondria] + biotinyl-5-AMP [mitochondria] + 5.0505e-05 prot_Q920N2 [cytosol] => AMP [mitochondria] + H+ [mitochondria] + apoC-lys [mitochondria]
   Genes: Hlcs

16. Proteolysis of ApoC-Lys-Biotin, Mitochondrial (MA-R00074)
   H2O + apoC-lys => m00185m + biocytin  (mitochondria)

17. Biotinidase (Biotin), Mitochondrial (No1) (MA-R00091No1)
   H2O [mitochondria] + biocytin [mitochondria] + 2.0653e-06 prot_Q8CIF4 [cytosol] => lysine [mitochondria] + biotin [mitochondria]
   Genes: Btd

18. Biotin-[Acetyl Coenzyme A-Carboxylase] Ligase, Mitochondrial (No1) (MA-R00086No1)
   ATP [mitochondria] + H+ [mitochondria] + biotin [mitochondria] + 5.0505e-05 prot_Q920N2 [cytosol] => PPi [mitochondria] + biotinyl-5-AMP [mitochondria]
   Genes: Hlcs

Genes: Btd, Hlcs, Acaca, Acacb